1408268.58 (emmamglass/Bacterial_Pathogens_GENRE_Database): Glutathione metabolism
Organism: Corynebacterium ulcerans FRC58
6 reactions and 9 genes.
The model file names no subsystems; reactions are grouped by the subsystem or pathway that their identifiers have in BiGG, VMH, KEGG or MetaCyc, so a group may be only a fragment of its pathway.
Identifiers like cfus:CYFUS_005607 are KEGG genes, often of other species, which seem to stand in for this genome's matching genes.

reaction | equation | compartment | EC | gene rule | PMID
S-adenosylmethioninamine:cadaverine 3-aminopropyltransferase | Cadaverine + S-Adenosylmethioninamine <=> Aminopropylcadaverine + H+ + 5-Methylthioadenosine | cytosol | 2.5.1.16 | cfus:CYFUS_005607 | -
Cytosol Aminopeptidase | R-S-Cysteinylglycine + H2O <=> R-S-Alanine + Glycine | cytosol | 3.4.11.1, 3.4.11.2, 3.4.11.23 | cue:CULC0102_1823 or caci:CLOAM1498 or cuq:Cul210931_1508 | -
L-cysteinylglycine dipeptidase | Cys-Gly + H2O <=> L-Cysteine + Glycine | cytosol | 3.4.11.1, 3.4.11.2, 3.4.11.23 | cue:CULC0102_1823 or caci:CLOAM1498 or cuq:Cul210931_1508 | -
Gamma-Glutamylcysteine Synthetase | ATP + L-Glutamate + L-Cysteine => gamma-Glutamylcysteine + ADP + Phosphate + H+ | cytosol | 6.3.2.2 | cue:CULC0102_2042 or rrz:CS378_02345 | -
GLUTATHIONE PEROXIDASE 6 | H2O2 + 2 GSH => 2 H2O + Oxidized glutathione | cytosol | 1.11.1.9 | pta:HPL003_05025 or cuz:Cul05146_1913 | -
Isocitrate Dehydrogenase (Nadp+) | NADP + Isocitrate => NADPH + CO2 + 2-Oxoglutarate | cytosol | 1.1.1.42 | cuq:Cul210931_0510 | -

Genes: cfus:CYFUS_005607, cue:CULC0102_1823, caci:CLOAM1498, cuq:Cul210931_1508, pta:HPL003_05025, cuz:Cul05146_1913, cuq:Cul210931_0510, cue:CULC0102_2042, rrz:CS378_02345